A KEGG organism pathway
Organism: Wolbachia endosymbiont of Drosophila ananassae (Prokaryotes > Bacteria > Alphaproteobacteria > Wolbachia)
The steps and any description are KEGG's general ones. This genome's genes are matched to them by orthology.

## Interactions and regulation (reference wiring, genes placed by orthology)
- EA652_1309 [pleC] activates pleD by phosphorylation.
- dnaA induces expression of dnaB.

## Genes
- lon (EA652_0474): ATP-dependent protease La [K01338; EC 3.4.21.53]
- clpP (EA652_0476): ATP-dependent Clp endopeptidase, proteolytic subunit ClpP [K01358; EC 3.4.21.92]
- dnaA (EA652_0001): chromosomal replication initiator protein DnaA [K02313]
- dnaB (EA652_0440): replicative DNA helicase [K02314; EC 5.6.2.3]
- pleD (EA652_0204): response regulator [K02488; EC 2.7.7.65]
- murG (EA652_0482): undecaprenyldiphospho-muramoylpentapeptide beta-N-acetylglucosaminyltransferase [K02563; EC 2.4.1.227]
- ftsZ (EA652_0744): cell division protein FtsZ [K03531]
- clpX (EA652_0475): ATP-dependent Clp protease, ATP-binding subunit ClpX [K03544]
- EA652_0397: cell cycle family protein [K03588; EC 2.4.99.28]
- EA652_0146: POTRA domain, FtsQ-type family protein [K03589]
- ftsA (EA652_0082): cell division protein FtsA [K03590]
- EA652_1309: histidine kinase-, DNA gyrase B-, and HSP90-like ATPase family protein [K07716; EC 2.7.13.3]
- rseP (EA652_1113): RIP metalloprotease RseP [K11749; EC 3.4.24.-]

This pathway is Cell cycle - Caulobacter - Wolbachia endosymbiont of Drosophila ananassae.
KEGG pathway wea04112
Class: Cellular Processes > Cell growth and death

Cell cycle progression of Caulobacter crescentus is implemented by an elaborate transcriptional regulatory network. During the life cycle, Caulobacter divides asymmetrically producing two distinct cell types with specialized development programs. The sessile stalked cell immediately initiates a new round of division cycle, whereas the motile swarmer cell remains in the G1 phase for a defined interval before differentiating into the stalked cell and entering into the S phase. The division process is centered around three master regulator proteins, DnaA, GcrA, and CtrA. DnaA and GcrA together drive the synthesis of proteins needed to complete DNA replication. CtrA controls the transcription of a diverse group of genes, which are required for essential morphological, metabolic, and cell cycle events.
